Roseibacterium-elongatum (paromita98/RECONSTRUCTION-OF-GENOME-SCALE-METABOLIC-MODEL): sucrose degradation II (sucrose synthase)
Organism: Roseicyclus elongatus
13 reactions and 7 genes.

1. UTP:alpha-D-glucose-1-phosphate uridylyltransferase (rxn00213_c0), EC 2.7.7.64, 2.7.7.9
   UTP + Glucose-1-phosphate <=> PPi + UDP-glucose  (cytosol)
   Genes: NZ_CP004372_1_1027199_1026366 or NZ_CP004372_1_1163564_1164400 or NZ_CP004372_1_3042780_3043607

2. ATP:D-fructose 6-phosphotransferase (rxn00547_c0), EC 2.7.1.4
   ATP + D-Fructose => H+ + ADP + D-fructose-6-phosphate  (cytosol)
   Genes: NZ_CP004372_1_3202741_3203577

3. D-glucose-6-phosphate aldose-ketose-isomerase (rxn00558_c0), EC 5.3.1.9
   D-glucose-6-phosphate <=> D-fructose-6-phosphate  (cytosol)
   Genes: NZ_CP004372_1_2918355_2916823

4. beta-D-Glucose 6-phosphate ketol-isomerase (rxn02380_c0), EC 5.3.1.9
   beta-D-Glucose 6-phosphate <=> D-fructose-6-phosphate  (cytosol)
   Genes: NZ_CP004372_1_2918355_2916823

5. alpha-D-Glucose 1-phosphate 1,6-phosphomutase (rxn00704_c0), EC 5.4.2.2, 2.7.5.1
   Glucose-1-phosphate <=> D-glucose-6-phosphate  (cytosol)
   Genes: NZ_CP004372_1_2192197_2190839

6. alpha-D-Glucose 6-phosphate ketol-isomerase (rxn01977_c0), EC 5.3.1.9
   D-glucose-6-phosphate <=> beta-D-Glucose 6-phosphate  (cytosol)
   Genes: NZ_CP004372_1_2918355_2916823

7. alpha-D-glucose 1,6-phosphomutase (rxn12204_c0), EC 5.4.2.2, 2.7.5.1
   Glucose-1-phosphate <=> beta-D-Glucose 6-phosphate  (cytosol)
   Genes: NZ_CP004372_1_2192197_2190839

8. D-Ribose 1,5-phosphomutase (rxn00778_c0), EC 5.4.2.2, 2.7.5.1
   Ribose 1-phosphate <=> ribose-5-phosphate  (cytosol)
   Genes: NZ_CP004372_1_2192197_2190839 or NZ_CP004372_1_3513180_3512005

9. alpha-D-Hexose 1-phosphate 1,6-phosphomutase (rxn02379_c0), EC 5.4.2.2, 2.7.5.1
   alpha-D-Hexose 1-phosphate <=> alpha-D-Hexose 6-phosphate  (cytosol)
   Genes: NZ_CP004372_1_2192197_2190839

10. ATP:D-fructose 6-phosphotransferase (rxn15081_c0), EC 2.7.1.4
   ATP + D-Fructose => H+ + ADP + 6-O-phosphonato-beta-D-fructofuranose  (cytosol)
   Genes: NZ_CP004372_1_3202741_3203577

11. alpha-D-Glucose 6-phosphate ketol-isomerase (rxn15364_c0), EC 5.3.1.9
   6-O-phosphonato-alpha-D-glucopyranose <=> 6-O-phosphonato-beta-D-fructofuranose  (cytosol)
   Genes: NZ_CP004372_1_2918355_2916823

12. D-Ribose 1,5-phosphomutase (rxn15115_c0), EC 5.4.2.2, 2.7.5.1
   Ribose 1-phosphate <=> alpha-D-Ribose 5-phosphate  (cytosol)
   Genes: NZ_CP004372_1_2192197_2190839 or NZ_CP004372_1_3513180_3512005

13. ATP:D-fructose 6-phosphotransferase (rxn15435_c0), EC 2.7.1.4
   ATP + FRUCTOSE => H+ + ADP + 6-O-phosphonato-beta-D-fructofuranose  (cytosol)
   Genes: NZ_CP004372_1_3202741_3203577